Cardiolipin Biosynthesis CL(i-13:0/14:0/14:0/i-18:0) (PW316082)

Organism: Mus musculus
Category: Metabolic
Propagated by homology from PW233028

Reactions among these elements:
1. Dihydroxyacetone phosphate + NADH => Glycerol 3-phosphate + NAD; catalyst: Glycerol-3-phosphate dehydrogenase [NAD(+)], cytoplasmic (Gpd1)
2. Isotridecanoyl-CoA + Glycerol 3-phosphate => Coenzyme A + LysoPA(i-13:0/0:0); catalyst: Glycerol-3-phosphate acyltransferase

Proteins:
Glycerol-3-phosphate dehydrogenase [NAD(+)], cytoplasmic (Gpd1, P13707); Glycerol-3-phosphate dehydrogenase [NAD(+)], cytoplasmic (Gpd1, Q5DTS5); 1-Acyl-sn-glycerol-3-phosphate acyltransferase epsilon (Agpat5, Q9D1E8); 1-acyl-sn-glycerol-3-phosphate acyltransferase epsilon (Agpat5, Q8CGN6); Phosphatidate cytidylyltransferase 2 (Cds2, Q99L43); Phosphatidate cytidylyltransferase 2 (Cds2, Q6NSU1); CDP-diacylglycerol--glycerol-3-phosphate 3-phosphatidyltransferase, mitochondrial (Pgs1, Q8BHF7); CDP-diacylglycerol--glycerol-3-phosphate 3-phosphatidyltransferase, mitochondrial (Pgs1, Q8R4R7); Phosphatidylglycerophosphatase and protein-tyrosine phosphatase 1 (Ptpmt1, Q66GT5); Phosphatidylglycerophosphatase and protein-tyrosine phosphatase 1 (Ptpmt1, Q9D622); Glycerol-3-phosphate acyltransferase; Cardiolipin synthase

Genes in the diagram:
Gpam, Crls1

Metabolites:
Coenzyme A; Cytidine monophosphate; Cytidine triphosphate; Dihydroxyacetone phosphate; Glycerol 3-phosphate; Hydrogen Ion; Isotridecanoyl-CoA; LysoPA(i-13:0/0:0); NAD; NADH; PG(16:0/16:0); Phosphate; Pyrophosphate; Tetradecanoyl-CoA ; Water

Summary:
Cardiolipin (CL) is an important component of the inner mitochondrial membrane where it constitutes about 20% of the total lipid composition. It is essential for the optimal function of numerous enzymes that are involved in mitochondrial energy metabolism (Wikipedia). Cardiolipin biosynthesis occurs mainly in the mitochondria, but there also exists an alternative synthesis route for CDP-diacylglycerol that takes place in the endoplasmic reticulum. This second route may supplement this pathway. All membrane-localized enzymes are coloured dark green in the image. First, dihydroxyacetone phosphate (or glycerone phosphate) from glycolysis is used by the cytosolic enzyme glycerol-3-phosphate dehydrogenase [NAD(+)] to synthesize sn-glycerol 3-phosphate. Second, the mitochondrial outer membrane enzyme glycerol-3-phosphate acyltransferase esterifies an acyl-group to the sn-1 position of sn-glycerol 3-phosphate to form 1-acyl-sn-glycerol 3-phosphate (lysophosphatidic acid or LPA). Third, the enzyme 1-acyl-sn-glycerol-3-phosphate acyltransferase converts LPA into phosphatidic acid (PA or 1,2-diacyl-sn-glycerol 3-phosphate) by esterifying an acyl-group to the sn-2 position of the glycerol backbone. PA is then transferred to the inner mitochondrial membrane to continue cardiolipin synthesis. Fourth, magnesium-dependent phosphatidate cytidylyltransferase catalyzes the conversion of PA into CDP-diacylglycerol. Fifth, CDP-diacylglycerol--glycerol-3-phosphate 3-phosphatidyltransferase synthesizes phosphatidylglycerophosphate (PGP). Sixth, phosphatidylglycerophosphatase and protein-tyrosine phosphatase dephosphorylates PGP to form phosphatidylglycerol (PG). Last, cardiolipin synthase catalyzes the synthesis of cardiolipin by transferring a phosphatidyl group from a second CDP-diacylglycerol to PG. It requires a divalent metal cation cofactor.